SRR9222073.asm1 (Gibbons-Lab/2021_microbiome_course_data): Folate biosynthesis
Organism: an organism or community that the file does not name
7 reactions and 5 genes.
The model file names no subsystems; reactions are grouped by the subsystem or pathway that their identifiers have in BiGG, VMH, KEGG or MetaCyc, so a group may be only a fragment of its pathway.

- 4-aminobenzoate-glutamate + H2O + H+ <=> 4-Aminobenzoate + D-Glutamate in the cytosol. DACL, no gene assigned.
- 2 Amino 4 hydroxy 6 hydroxymethyl 7 8 dihydropteridine + 4-Aminobenzoate => Dihydropteroate + H2O in the cytosol. Dihydropteroate synthase, encoded by k79_30_26. MetaNetX MNXR142732.
- Folate + H+ + NADH => 7,8-Dihydrofolate + NAD+ in the cytosol. Dihydrofolate:NAD+ oxidoreductase (EC 1.5.1.3), encoded by k79_112_53 or k79_112_54. KEGG R02235; MetaNetX MNXR97399.
- Dihydroneopterin => 2 Amino 4 hydroxy 6 hydroxymethyl 7 8 dihydropteridine + Glycolaldehyde in the cytosol. Dihydroneopterin aldolase, encoded by k79_30_27 or k79_30_28. MetaNetX MNXR138235.
- Chorismate + Ammonium => 4-amino-4-deoxychorismate + H2O in the cytosol. PABB (EC 2.6.1.85), no gene assigned. KEGG R05552; MetaNetX MNXR102311.
- Folate + 2 H+ + 2 NADH => 2 NAD+ + 5,6,7,8-Tetrahydrofolate in the cytosol. 5,6,7,8-Tetrahydrofolate:NAD+ oxidoreductase (EC 1.5.1.3), encoded by k79_112_53 or k79_112_54. KEGG R00937; MetaNetX MNXR104809.
- Folate + 2 H+ + 2 NADPH => 2 NADP+ + 5,6,7,8-Tetrahydrofolate in the cytosol. 5,6,7,8-Tetrahydrofolate:NADP+ oxidoreductase (EC 1.5.1.3), encoded by k79_112_53 or k79_112_54. KEGG R00940; MetaNetX MNXR104810.

Genes: k79_112_53, k79_112_54, k79_30_27, k79_30_28, k79_30_26